Pathway: D-Amino acid metabolism - Dolichospermum sp. UKL201
KEGG pathway doz00470
Organism: Dolichospermum sp. UKL201 (Prokaryotes > Bacteria > Cyanobacteriota > Dolichospermum)
The steps and any description are KEGG's general ones. This genome's genes are matched to them by orthology.
Only part of this genome's gene assignments is listed here.
Class: Metabolism > Metabolism of other amino acids

## Reactions
D-Glutamine => D-Glutamate. D-Glutamine + H2O <=> D-Glutamate + Ammonia (R01579, EC 3.5.1.2). Catalysed by glutaminase: glsA (HEP80_09225); phosphoribosylformylglycinamidine synthase subunit PurQ / glutaminase: purQ (HEP80_19330).
D-Glutamate => UDP-N-acetylmuramoyl-L-alanyl-D-glutamate. ATP + UDP-N-acetylmuramoyl-L-alanine + D-Glutamate <=> ADP + Orthophosphate + UDP-N-acetylmuramoyl-L-alanyl-D-glutamate (R02783, EC 6.3.2.9). Catalysed by UDP-N-acetylmuramoylalanine--D-glutamate ligase: HEP80_02155.
